One subsystem of model (O2U/Lepto-Gluc-Metab), a genome-scale metabolic model of an organism or community that the file does not name: 14 reactions and 16 genes.
The model file names no subsystems; reactions are grouped by the subsystem or pathway that their identifiers have in BiGG, VMH, KEGG or MetaCyc, so a group may be only a fragment of its pathway.
Gene identifiers with a prefix, such as paeu:BN889_05176, appear to be sequence matches in KEGG and can belong to other species.

1. Hypoxanthine Phosphoribosyltransferase, EC 2.4.2.8
   HYXN + PRPP → PPi + H+ + IMP  (cytosol)
   Genes: paeu:BN889_05176 or lbj:LBJ_2933

2. IMP dehydrogenase, EC 1.1.1.205
   H2O + NAD + IMP → NADH + H+ + XMP  (cytosol)
   Genes: lbj:LBJ_1530 or ftu:FTT_1317c

3. GMP synthase, EC 6.3.5.2
   H2O + ATP + L-Glutamine + XMP → PPi + AMP + L-Glutamate + 3 H+ + GMP  (cytosol)
   Genes: lbj:LBJ_1923 or xar:XB05_05130

4. Guanylate Kinase, EC 2.7.4.8
   ATP + H+ + GMP → ADP + GDP  (cytosol)
   Genes: lbj:LBJ_1615

5. ADENYLOSUCCINATE-SYNTHASE-RXN, EC 6.3.4.4
   GTP + L-Aspartate + IMP → Adenylosuccinate + Phosphate + GDP + 2 H+  (cytosol)
   Genes: lbj:LBJ_2686

6. 6-N-(1,2-dicarboxyethyl)AMP AMP-lyase, EC 4.3.2.2
   Adenylosuccinate → AMP + Fumarate  (cytosol)
   Genes: lbj:LBJ_0845

7. 2'-Deoxyguanosine 5'-diphosphate:oxidized-thioredoxin, EC 1.17.4.1
   GDP + trdrd → dGDP + H2O + trdox  (cytosol)
   Genes: lbj:LBJ_1270

8. dATP:pyruvate O2-phosphotransferase, EC 2.7.1.40
   Phosphoenolpyruvate + H+ + dGDP → dGTP + Pyruvate  (cytosol)
   Genes: lbj:LBJ_2288 or lbj:LBJ_4253

9. 2'-Deoxyadenosine 5'-diphosphate:oxidized-thioredoxin, EC 1.17.4.1
   ADP + trdrd → dADP + H2O + trdox  (cytosol)
   Genes: lbj:LBJ_1270

10. dATP:pyruvate 2-O-phosphotransferase, EC 2.7.1.40
   Phosphoenolpyruvate + H+ + dADP → dATP + Pyruvate  (cytosol)
   Genes: lbj:LBJ_2288 or lbj:LBJ_4253

11. GTP:pyruvate 2-O-phosphotransferase, EC 2.7.1.40
   GDP + Phosphoenolpyruvate + H+ → Pyruvate + GTP  (cytosol)
   Genes: lbj:LBJ_2288 or lbj:LBJ_4253

12. Adenylokinase, EC 2.7.4.3
   ATP + AMP + H+ → 2 ADP  (cytosol)
   Genes: lbj:LBJ_2638

13. Inosine:Phosphate Alpha-D-Ribosyltransferase, EC 2.4.2.1, 2.4.2.15
   HYXN + Ribose 1-phosphate → Phosphate + Inosine  (cytosol)
   Genes: lbj:LBJ_2734

14. 5'-AMP nucleotidase, EC 3.1.3.5, 3.1.3.99
   Phosphate + Inosine → H2O + IMP  (cytosol)
   Genes: pib:BBD41_29180 or lbj:LBJ_2481

Genes: lbj:LBJ_1923, xar:XB05_05130, paeu:BN889_05176, lbj:LBJ_2933, lbj:LBJ_1530, ftu:FTT_1317c, pib:BBD41_29180, lbj:LBJ_2481, lbj:LBJ_1270, lbj:LBJ_2288, lbj:LBJ_4253, lbj:LBJ_2638, lbj:LBJ_2734, lbj:LBJ_2686, lbj:LBJ_1615, lbj:LBJ_0845

Subsystem: Purine metabolism